SRR9222405.asm1 (Gibbons-Lab/2021_microbiome_course_data): Transport, solvent extrusion
Organism: an organism or community that the file does not name
16 reactions and 9 genes.
The model file names no subsystems; reactions are grouped by the subsystem or pathway that their identifiers have in BiGG, VMH, KEGG or MetaCyc, so a group may be only a fragment of its pathway.

1. Ampicilin  transport out via proton antiport TtgABC system  cytoplasmexternal (APCt5)
   Ampicillin [cytosol] + H+ [periplasm] → Ampicillin [extracellular space] + H+ [cytosol]
   Genes: k141_474_33 or (k141_311_2 and k141_626_42)

2. Ampicilin  transport out via proton antiport TtgABC system  periplasmexternal (APCt6)
   Ampicillin [periplasm] + H+ [periplasm] → Ampicillin [extracellular space] + H+ [cytosol]
   Genes: k141_474_33 or (k141_311_2 and k141_626_42)

3. Chloramphenicol extrusion (CMt2ex)
   Chloramphenicol [cytosol] + H+ [periplasm] → Chloramphenicol [extracellular space] + H+ [cytosol]
   Genes: k141_474_33 or (k141_311_2 and k141_626_42)

4. Chloramphenicol extrusion via ABC system (CMtexabc)
   ATP [cytosol] + Chloramphenicol [cytosol] + H2O [cytosol] → ADP [cytosol] + Chloramphenicol [extracellular space] + H+ [cytosol] + Phosphate [cytosol]
   Genes: k141_166_169 and k141_600_33

5. Formaldehyde extrusion pump (FALDep)
   Formaldehyde [cytosol] + H+ [periplasm] → Formaldehyde [extracellular space] + H+ [cytosol]
   Genes: k141_137_38 and k141_334_10 and k141_334_11

6. Formaldehyde extrusion  pp (FALDtpp2)
   Formaldehyde [cytosol] + H+ [periplasm] → Formaldehyde [periplasm] + H+ [cytosol]
   Genes: k141_199_32

7. Indole transport out via proton antiport  cytosolexternal (INDOLEt5)
   H+ [periplasm] + Indole [cytosol] → H+ [cytosol] + Indole [extracellular space]
   Genes: k141_474_33 or (k141_311_2 and k141_626_42)

8. Indole transport out via proton antiport  periplasmexternal (INDOLEt6)
   H+ [periplasm] + Indole [periplasm] → H+ [cytosol] + Indole [extracellular space]
   Genes: k141_474_33 or (k141_311_2 and k141_626_42)

9. M xylene  transport out via proton antiport  cytosolexternal (MXYLt5)
   H+ [periplasm] + M-Xylene [cytosol] → H+ [cytosol] + M-Xylene [extracellular space]
   Genes: k141_474_33 or (k141_311_2 and k141_626_42)

10. M xylene transport out via proton antiport  periplasmexternal (MXYLt6)
   H+ [periplasm] + M-Xylene [periplasm] → H+ [cytosol] + M-Xylene [extracellular space]
   Genes: k141_474_33 or (k141_311_2 and k141_626_42)

11. Phenylethanol extrusiont via ABC system (PEALtabc)
   ATP [cytosol] + H2O [cytosol] + Phenylethyl alcohol [cytosol] → ADP [cytosol] + H+ [cytosol] + Phenylethyl alcohol [extracellular space] + Phosphate [cytosol]
   Genes: k141_166_169 and k141_600_33

12. P xylene  transport out via proton antiport  cytosolexternal (PXYLt5)
   H+ [periplasm] + P-methyltoluene [cytosol] → H+ [cytosol] + P-methyltoluene [extracellular space]
   Genes: k141_474_33 or (k141_311_2 and k141_626_42)

13. P xylene transport out via proton antiport  periplasmexternal (PXYLt6)
   H+ [periplasm] + P-methyltoluene [periplasm] → H+ [cytosol] + P-methyltoluene [extracellular space]
   Genes: k141_474_33 or (k141_311_2 and k141_626_42)

14. Toluene  transport out via proton antiport  cytosolexternal (TOLt5)
   H+ [periplasm] + Toluene [cytosol] → H+ [cytosol] + Toluene [extracellular space]
   Genes: k141_474_33 or (k141_311_2 and k141_626_42)

15. Toluene transport out via proton antiport  periplasmexternal (TOLt6)
   H+ [periplasm] + Toluene [periplasm] → H+ [cytosol] + Toluene [extracellular space]
   Genes: k141_474_33 or (k141_311_2 and k141_626_42)

16. Tetracycline transport via TtgABC  system (TTRCYCt5)
   H+ [periplasm] + Tetracycline [cytosol] → H+ [cytosol] + Tetracycline [extracellular space]
   Genes: k141_474_33 or (k141_311_2 and k141_626_42)

Genes: k141_474_33, k141_311_2, k141_626_42, k141_166_169, k141_600_33, k141_137_38, k141_334_10, k141_334_11, k141_199_32